Pentose phosphate pathway - Janthinobacterium sp. 17J80-10
KEGG pathway jaj00030
Organism: Janthinobacterium sp. 17J80-10 (Prokaryotes > Bacteria > Betaproteobacteria > Janthinobacterium)
The steps and any description are KEGG's general ones. This genome's genes are matched to them by orthology.
Class: Metabolism > Carbohydrate metabolism

The pentose phosphate pathway is a process of glucose turnover that produces NADPH as reducing equivalents and pentoses as essential parts of nucleotides. There are two different phases in the pathway. One is irreversible oxidative phase in which glucose-6P is converted to ribulose-5P by oxidative decarboxylation, and NADPH is generated. The other is reversible non-oxidative phase in which phosphorylated sugars are interconverted to generate xylulose-5P, ribulose-5P, and ribose-5P. Phosphoribosyl pyrophosphate (PRPP) formed from ribose-5P is an activated compound used in the biosynthesis of histidine and purine/pyrimidine nucleotides. This pathway map also shows the Entner-Doudoroff pathway where 6-P-gluconate is dehydrated and then cleaved into pyruvate and glyceraldehyde-3P.

Pentose phosphate pathway, non-oxidative phase, fructose-6P => ribose-5P (module M00007, complete in this genome):
1) D-Fructose 6-phosphate + D-Glyceraldehyde 3-phosphate <=> D-Erythrose 4-phosphate + D-Xylulose 5-phosphate (R01067, EC 2.2.1.1). Catalysed by transketolase: tkt (EKL02_14570).
2) D-Erythrose 4-phosphate + D-Fructose 6-phosphate <=> Sedoheptulose 7-phosphate + D-Glyceraldehyde 3-phosphate. Sedoheptulose 7-phosphate + D-Glyceraldehyde 3-phosphate <=> D-Erythrose 4-phosphate + D-Fructose 6-phosphate (R08575, EC 2.2.1.2). Catalysed by transaldolase: tal (EKL02_14110).
3) Sedoheptulose 7-phosphate + D-Glyceraldehyde 3-phosphate <=> D-Ribose 5-phosphate + D-Xylulose 5-phosphate (R01641, EC 2.2.1.1). Catalysed by transketolase: tkt.
4) D-Xylulose 5-phosphate <=> D-Ribulose 5-phosphate. D-Ribulose 5-phosphate <=> D-Xylulose 5-phosphate (R01529, EC 5.1.3.1). Catalysed by ribulose-phosphate 3-epimerase: EKL02_17360.
5) D-Ribulose 5-phosphate <=> D-Ribose 5-phosphate. D-Ribose 5-phosphate <=> D-Ribulose 5-phosphate (R01056, EC 5.3.1.6). Catalysed by ribose 5-phosphate isomerase A: rpiA (EKL02_14080).

Entner-Doudoroff pathway, glucose-6P => glyceraldehyde-3P + pyruvate (module M00008, complete in this genome):
1) beta-D-Glucose 6-phosphate => D-Glucono-1,5-lactone 6-phosphate. beta-D-Glucose 6-phosphate + NADP+ <=> D-Glucono-1,5-lactone 6-phosphate + NADPH + H+ (R02736, EC 1.1.1.363, 1.1.1.49). Catalysed by glucose-6-phosphate 1-dehydrogenase: zwf (EKL02_14100).
2) D-Glucono-1,5-lactone 6-phosphate => 6-Phospho-D-gluconate. D-Glucono-1,5-lactone 6-phosphate + H2O <=> 6-Phospho-D-gluconate (R02035, EC 3.1.1.31). Catalysed by 6-phosphogluconolactonase: pgl (EKL02_00585).
3) 6-Phospho-D-gluconate => 2-Dehydro-3-deoxy-6-phospho-D-gluconate. 6-Phospho-D-gluconate <=> 2-Dehydro-3-deoxy-6-phospho-D-gluconate + H2O (R02036, EC 4.2.1.12). Catalysed by phosphogluconate dehydratase: EKL02_14090.
4) 2-Dehydro-3-deoxy-6-phospho-D-gluconate <=> D-Glyceraldehyde 3-phosphate + Pyruvate (R05605, EC 4.1.2.14). Catalysed by 2-dehydro-3-deoxyphosphogluconate aldolase / (4S)-4-hydroxy-2-oxoglutarate aldolase: eda (EKL02_14085).

Pentose phosphate pathway (Pentose phosphate cycle) (module M00004, partly present):
1) beta-D-Glucose 6-phosphate => D-Glucono-1,5-lactone 6-phosphate. Reaction R02736 (zwf), as in step 1 of module M00008. Alternatively: beta-D-Glucose 6-phosphate + NAD+ <=> D-Glucono-1,5-lactone 6-phosphate + NADH + H+ (R10907, EC 1.1.1.363). Catalysed by glucose-6-phosphate 1-dehydrogenase: zwf.
2) D-Glucono-1,5-lactone 6-phosphate => 6-Phospho-D-gluconate. Reaction R02035 (pgl), as in step 2 of module M00008.
3) 6-Phospho-D-gluconate => D-Ribulose 5-phosphate. Reaction R01528 or R10221. No gene is listed for this step.
4) D-Ribulose 5-phosphate <=> D-Xylulose 5-phosphate. Reaction R01529 (EKL02_17360), as in step 4 of module M00007.
5) From the product of step 3: D-Ribulose 5-phosphate <=> D-Ribose 5-phosphate. Reaction R01056 (rpiA), as in step 5 of module M00007.
6) D-Ribose 5-phosphate + D-Xylulose 5-phosphate <=> Sedoheptulose 7-phosphate + D-Glyceraldehyde 3-phosphate. Reaction R01641 (tkt), as in step 3 of module M00007.
7) Sedoheptulose 7-phosphate + D-Glyceraldehyde 3-phosphate <=> D-Erythrose 4-phosphate + D-Fructose 6-phosphate. Reaction R08575 (tal), as in step 2 of module M00007.
8) D-Erythrose 4-phosphate + D-Xylulose 5-phosphate <=> D-Fructose 6-phosphate + D-Glyceraldehyde 3-phosphate. Reaction R01067 (tkt), as in step 1 of module M00007.
9) D-Fructose 6-phosphate <=> alpha-D-Glucose 6-phosphate. alpha-D-Glucose 6-phosphate <=> D-Fructose 6-phosphate (R13199, EC 5.3.1.9). Catalysed by glucose-6-phosphate isomerase: EKL02_14095.
10) alpha-D-Glucose 6-phosphate <=> beta-D-Glucose 6-phosphate (R02739, EC 5.3.1.9). Catalysed by glucose-6-phosphate isomerase: EKL02_14095.

Formaldehyde assimilation, ribulose monophosphate pathway (module M00345, partly present):
1) D-Ribulose 5-phosphate + Formaldehyde <=> D-arabino-Hex-3-ulose 6-phosphate. Reaction R05338. No gene is listed for this step.
2) D-arabino-Hex-3-ulose 6-phosphate <=> D-Fructose 6-phosphate. Reaction R05339. No gene is listed for this step.
3) D-Fructose 6-phosphate => D-Fructose 1,6-bisphosphate. ATP + D-Fructose 6-phosphate <=> ADP + D-Fructose 1,6-bisphosphate (R00756, EC 2.7.1.11). Catalysed by ATP-dependent phosphofructokinase / diphosphate-dependent phosphofructokinase: EKL02_02335.
4) D-Fructose 1,6-bisphosphate <=> D-Glyceraldehyde 3-phosphate. D-Fructose 1,6-bisphosphate <=> Glycerone phosphate + D-Glyceraldehyde 3-phosphate (R01068, EC 4.1.2.13). Catalysed by fructose-bisphosphate aldolase, class II: EKL02_05325.

Further reactions:
* D-Ribose 5-phosphate <=> 5-Phospho-alpha-D-ribose 1-diphosphate. ATP + D-Ribose 5-phosphate <=> AMP + 5-Phospho-alpha-D-ribose 1-diphosphate (R01049, EC 2.7.6.1). Catalysed by ribose-phosphate pyrophosphokinase: EKL02_03835, EKL02_13860.
* D-Fructose 6-phosphate <=> D-Fructose 1,6-bisphosphate. Diphosphate + D-Fructose 6-phosphate <=> Orthophosphate + D-Fructose 1,6-bisphosphate (R00764, EC 2.7.1.90). Catalysed by ATP-dependent phosphofructokinase / diphosphate-dependent phosphofructokinase: EKL02_02335.
* D-Fructose 1,6-bisphosphate => D-Fructose 6-phosphate. D-Fructose 1,6-bisphosphate + H2O <=> D-Fructose 6-phosphate + Orthophosphate (R00762, EC 3.1.3.11). Catalysed by fructose-1,6-bisphosphatase I: EKL02_15805.
* alpha-D-Glucose 6-phosphate <=> beta-D-Fructose 6-phosphate (R02740, EC 5.3.1.9). Catalysed by glucose-6-phosphate isomerase: EKL02_14095.
* D-Gluconic acid <=> 2-Keto-D-gluconic acid. D-Gluconic acid + NADP+ <=> 2-Keto-D-gluconic acid + NADPH + H+ (R01739, EC 1.1.1.215). Catalysed by glyoxylate/hydroxypyruvate/2-ketogluconate reductase: EKL02_06800.
* D-Glycerate => 2-Phospho-D-glycerate. D-Glycerate + ATP <=> 2-Phospho-D-glycerate + ADP (R08572, EC 2.7.1.165). Catalysed by glycerate 2-kinase: EKL02_15325.
* alpha-D-Ribose 1-phosphate <=> D-Ribose 5-phosphate (R01057, EC 5.4.2.2). Catalysed by phosphomannomutase / phosphoglucomutase: EKL02_04800.

Modules complete in this genome:
* PRPP biosynthesis, ribose-5P => PRPP (M00005)
* Pentose phosphate pathway, non-oxidative phase, fructose-6P => ribose-5P (M00007)
* Entner-Doudoroff pathway, glucose-6P => glyceraldehyde-3P + pyruvate (M00008)
